One subsystem of Shen2019 (dwgoblue/SCOOTI), a genome-scale metabolic model of Homo sapiens: 45 reactions and 43 genes.

1. UDP-D-galactose:D-xylose galactosyltransferase, Golgi apparatus
   UDPgalactose + Xyl-L-Ser (protein) → H+ + Gal-Xyl-L-Ser (protein) + UDP  (Golgi apparatus)
   Genes: B4GALT7

2. UDP-D-galactose:galactosylxylose galactosyltransferase, Golgi apparatus, EC 2.4.1.134
   Gal-Xyl-L-Ser (protein) + UDPgalactose → H+ + (Gal)2-Xyl-L-Ser (protein) + UDP  (Golgi apparatus)
   Genes: B3GALT6

3. UDP-D-glucuronate:galactosylgalactosylxylose glucuronosyltransferase, Golgi apparatus
   (Gal)2-Xyl-L-Ser (protein) + UDP-D-glucuronate → chondroitin sulfate/heparan sulfate linkage region (GlcA-(Gal)2-Xyl-L-Ser (protein)) + H+ + UDP  (Golgi apparatus)
   Genes: B3GAT1 or B3GAT2 or B3GAT1 or B3GAT3

4. UDPGal-chondroitin acetylgalactosaminyltransferase I, Golgi
   chondroitin sulfate/heparan sulfate linkage region (GlcA-(Gal)2-Xyl-L-Ser (protein)) + UDP-N-acetyl-D-galactosamine → chondroitin sulfate precursor (GalNAc-GlcA-(Gal)2-Xyl-L-Ser (protein)) + H+ + UDP  (Golgi apparatus)
   Genes: CSGALNACT1 or CSGALNACT2

5. chondroitin 4-sulfotransferase, Golgi apparatus
   chondroitin sulfate precursor (GalNAc-GlcA-(Gal)2-Xyl-L-Ser (protein)) + 2 3'-Phosphoadenylyl sulfate → chondroitin sulfate A (GalNAc4S-GlcA), B (IdoA2S-GalNAc4S), and E (GalNAc4,6diS-GlcA), precursor 1 + 2 H+ + 2 Adenosine 3',5'-bisphosphate  (Golgi apparatus)
   Genes: CHST14 or CHST11 or CHST13 or CHST12

6. chondroitin glucuronyltransferase II, Golgi apparatus
   chondroitin sulfate A (GalNAc4S-GlcA), B (IdoA2S-GalNAc4S), and E (GalNAc4,6diS-GlcA), precursor 1 + UDP-D-glucuronate → chondroitin sulfate A (GalNAc4S-GlcA) and B (IdoA2S-GalNAc4S), precursor 2 + H+ + UDP  (Golgi apparatus)
   Genes: CHPF2 or CHSY3 or (CHPF and CHSY1)

7. uridine diphosphoacetylgalactosamine-chondroitin acetylgalactosaminyltransferase II, Golgi
   chondroitin sulfate A (GalNAc4S-GlcA) and B (IdoA2S-GalNAc4S), precursor 2 + UDP-N-acetyl-D-glucosamine → chondroitin sulfate A (GalNAc4S-GlcA) and B (IdoA2S-GalNAc4S), precursor 3 + H+ + UDP  (Golgi apparatus)
   Genes: CSGALNACT1 or (CHPF and CHSY1) or CSGALNACT2 or CHSY3

8. chondroitin-glucuronate 5-epimerase
   chondroitin sulfate A (GalNAc4S-GlcA) and B (IdoA2S-GalNAc4S), precursor 3 → chondroitin sulfate B (IdoA2S-GalNAc4S), precursor 4  (Golgi apparatus)

9. chondroitin 4-sulfotransferase, Golgi apparatus
   chondroitin sulfate B (IdoA2S-GalNAc4S), precursor 4 + 3'-Phosphoadenylyl sulfate → chondroitin sulfate B (IdoA2S-GalNAc4s), precursor 5 + H+ + Adenosine 3',5'-bisphosphate  (Golgi apparatus)
   Genes: CHST13 or CHST14 or CHST11 or CHST12

10. uronyl 2-sulfotransferase, Golgi
   chondroitin sulfate B (IdoA2S-GalNAc4s), precursor 5 + 3'-Phosphoadenylyl sulfate → chondroitin sulfate B / dermatan sulfate (IdoA2S-GalNAc4S) proteoglycan + H+ + Adenosine 3',5'-bisphosphate  (Golgi apparatus)
   Genes: UST

11. chondroitin 4-sulfotransferase, Golgi apparatus
   chondroitin sulfate A (GalNAc4S-GlcA) and B (IdoA2S-GalNAc4S), precursor 3 + 3'-Phosphoadenylyl sulfate → chondroitin sulfate A (GalNAc4S-GlcA) proteoglycan + H+ + Adenosine 3',5'-bisphosphate  (Golgi apparatus)
   Genes: CHST14 or CHST11 or CHST13 or CHST12

12. chondroitin 6-sulfotransferase, Golgi apparatus
   chondroitin sulfate A (GalNAc4S-GlcA), B (IdoA2S-GalNAc4S), and E (GalNAc4,6diS-GlcA), precursor 1 + 2 3'-Phosphoadenylyl sulfate → chondroitin sulfate E (GalNAc4,6diS-GlcA), precursor 2 + 2 H+ + 2 Adenosine 3',5'-bisphosphate  (Golgi apparatus)
   Genes: CHST7

13. chondroitin glucuronyltransferase II, Golgi apparatus
   chondroitin sulfate E (GalNAc4,6diS-GlcA), precursor 2 + UDP-D-glucuronate → chondroitin sulfate E (GalNAc4,6diS-GlcA), precursor 3 + H+ + UDP  (Golgi apparatus)
   Genes: CHPF2 or CHSY3 or (CHPF and CHSY1)

14. uridine diphosphoacetylgalactosamine-chondroitin acetylgalactosaminyltransferase II, Golgi
   chondroitin sulfate E (GalNAc4,6diS-GlcA), precursor 3 + UDP-N-acetyl-D-glucosamine → chondroitin sulfate E (GalNAc4,6diS-GlcA), precursor 4 + H+ + UDP  (Golgi apparatus)
   Genes: CSGALNACT2 or CSGALNACT1 or CHSY3 or (CHPF and CHSY1)

15. chondroitin 4-sulfotransferase, Golgi apparatus
   chondroitin sulfate E (GalNAc4,6diS-GlcA), precursor 4 + 3'-Phosphoadenylyl sulfate → chondroitin sulfate E (GalNAc4,6diS-GlcA), precursor 5a + H+ + Adenosine 3',5'-bisphosphate  (Golgi apparatus)
   Genes: CHST14 or CHST11 or CHST13 or CHST12

16. chondroitin 6-sulfotransferase, Golgi apparatus
   chondroitin sulfate E (GalNAc4,6diS-GlcA), precursor 5a + 3'-Phosphoadenylyl sulfate → chondroitin sulfate E (GalNAc4,6diS-GlcA) proteoglycan + H+ + Adenosine 3',5'-bisphosphate  (Golgi apparatus)
   Genes: CHST7

17. chondroitin 6-sulfotransferase, Golgi apparatus
   chondroitin sulfate E (GalNAc4,6diS-GlcA), precursor 4 + 3'-Phosphoadenylyl sulfate → chondroitin sulfate E (GalNAc4,6diS-GlcA), precursor 5b + H+ + Adenosine 3',5'-bisphosphate  (Golgi apparatus)
   Genes: CHST3 or CHST7

18. chondroitin 4-sulfotransferase, Golgi apparatus
   chondroitin sulfate E (GalNAc4,6diS-GlcA), precursor 5b + 3'-Phosphoadenylyl sulfate → chondroitin sulfate E (GalNAc4,6diS-GlcA) proteoglycan + H+ + Adenosine 3',5'-bisphosphate  (Golgi apparatus)

19. chondroitin 6-sulfotransferase, Golgi apparatus
   chondroitin sulfate precursor (GalNAc-GlcA-(Gal)2-Xyl-L-Ser (protein)) + 2 3'-Phosphoadenylyl sulfate → chondroitin sulfate C (GalNAc6S-GlcA) and D (GlcNAc6S-GlcA2S), precursor 1 + 2 H+ + 2 Adenosine 3',5'-bisphosphate  (Golgi apparatus)
   Genes: CHST3 or CHST7

20. chondroitin glucuronyltransferase II, Golgi apparatus
   chondroitin sulfate C (GalNAc6S-GlcA) and D (GlcNAc6S-GlcA2S), precursor 1 + UDP-D-glucuronate → chondroitin sulfate C (GalNAc6S-GlcA), precursor 2 + H+ + UDP  (Golgi apparatus)
   Genes: CHPF2 or CHSY3 or (CHPF and CHSY1)

21. uridine diphosphoacetylgalactosamine-chondroitin acetylgalactosaminyltransferase II, Golgi
   chondroitin sulfate C (GalNAc6S-GlcA), precursor 2 + UDP-N-acetyl-D-glucosamine → chondroitin sulfate C (GalNAc6S-GlcA), precursor 3 + H+ + UDP  (Golgi apparatus)
   Genes: CSGALNACT1 or (CHPF and CHSY1) or CSGALNACT2 or CHSY3

22. chondroitin 6-sulfotransferase, Golgi apparatus
   chondroitin sulfate C (GalNAc6S-GlcA), precursor 3 + 3'-Phosphoadenylyl sulfate → chondroitin sulfate C (GalNAc6S-GlcA) proteoglycan + H+ + Adenosine 3',5'-bisphosphate  (Golgi apparatus)
   Genes: CHST3 or CHST7

23. chondroitin 2-sulfotransferase, Golgi
   chondroitin sulfate C (GalNAc6S-GlcA) and D (GlcNAc6S-GlcA2S), precursor 1 + 3'-Phosphoadenylyl sulfate → chondroitin sulfate D (GlcNAc6S-GlcA2S) precursor 2 + H+ + Adenosine 3',5'-bisphosphate  (Golgi apparatus)
   Genes: UST

24. chondroitin glucuronyltransferase II, Golgi apparatus
   chondroitin sulfate D (GlcNAc6S-GlcA2S) precursor 2 + UDP-D-glucuronate → chondroitin sulfate D (GlcNAc6S-GlcA2S), precursor 3 + H+ + UDP  (Golgi apparatus)
   Genes: CHPF2 or CHSY3 or (CHPF and CHSY1)

25. uridine diphosphoacetylgalactosamine-chondroitin acetylgalactosaminyltransferase II, Golgi
   chondroitin sulfate D (GlcNAc6S-GlcA2S), precursor 3 + UDP-N-acetyl-D-glucosamine → chondroitin sulfate D (GlcNAc6S-GlcA2S), precursor 4 + H+ + UDP  (Golgi apparatus)
   Genes: CSGALNACT1 or (CHPF and CHSY1) or CSGALNACT2 or CHSY3

26. chondroitin 6-sulfotransferase, Golgi apparatus
   chondroitin sulfate D (GlcNAc6S-GlcA2S), precursor 4 + 3'-Phosphoadenylyl sulfate → chondroitin sulfate D (GlcNAc6S-GlcA2S), precursor 5 + H+ + Adenosine 3',5'-bisphosphate  (Golgi apparatus)
   Genes: CHST3 or CHST7

27. chondroitin 2-sulfotransferase, Golgi
   chondroitin sulfate D (GlcNAc6S-GlcA2S), precursor 5 + 3'-Phosphoadenylyl sulfate → chondroitin sulfate D (GlcNAc6S-GlcA2S) proteoglycan + H+ + Adenosine 3',5'-bisphosphate  (Golgi apparatus)
   Genes: UST

28. chondroitin 4-sulfotransferase, Golgi apparatus
   chondroitin sulfate C (GalNAc6S-GlcA) and D (GlcNAc6S-GlcA2S), precursor 1 + 2 3'-Phosphoadenylyl sulfate → chondroitin sulfate E (GalNAc4,6diS-GlcA), precursor 2 + 2 H+ + 2 Adenosine 3',5'-bisphosphate  (Golgi apparatus)

29. alpha-N-acetylglucosaminyltransferase I, Golgi apparatus
   chondroitin sulfate/heparan sulfate linkage region (GlcA-(Gal)2-Xyl-L-Ser (protein)) + UDP-N-acetyl-D-glucosamine → H+ + heparan sulfate, precursor 1 + UDP  (Golgi apparatus)
   Genes: EXTL3 or EXTL2

30. heparan glucuronyltransferase II
   heparan sulfate, precursor 1 + UDP-D-glucuronate → H+ + heparan sulfate, precursor 2 + UDP  (Golgi apparatus)
   Genes: (EXT1 and EXT2) or (EXT1 and EXT2)

31. alpha-N-acetylglucosaminyltransferase II
   heparan sulfate, precursor 2 + UDP-N-acetyl-D-glucosamine → H+ + heparan sulfate, precursor 3 + UDP  (Golgi apparatus)
   Genes: EXTL1 or (EXT1 and EXT2) or EXTL3 or (EXT1 and EXT2)

32. heparan glucuronyltransferase II
   heparan sulfate, precursor 3 + UDP-D-glucuronate → H+ + heparan sulfate, precursor 4 + UDP  (Golgi apparatus)
   Genes: (EXT1 and EXT2) or (EXT1 and EXT2)

33. alpha-N-acetylglucosaminyltransferase II
   heparan sulfate, precursor 4 + UDP-N-acetyl-D-glucosamine → H+ + heparan sulfate, precursor 5 + UDP  (Golgi apparatus)
   Genes: EXTL1 or (EXT1 and EXT2) or EXTL3 or (EXT1 and EXT2)

34. heparan glucuronyltransferase II
   heparan sulfate, precursor 5 + UDP-D-glucuronate → H+ + heparan sulfate, precursor 6 + UDP  (Golgi apparatus)
   Genes: (EXT1 and EXT2) or (EXT1 and EXT2)

35. alpha-N-acetylglucosaminyltransferase II
   heparan sulfate, precursor 6 + UDP-N-acetyl-D-glucosamine → H+ + heparan sulfate, precursor 7 + UDP  (Golgi apparatus)
   Genes: EXTL1 or (EXT1 and EXT2) or EXTL3 or (EXT1 and EXT2)

36. heparan glucuronyltransferase II
   heparan sulfate, precursor 7 + UDP-D-glucuronate → H+ + heparan sulfate, precursor 8 + UDP  (Golgi apparatus)
   Genes: (EXT1 and EXT2) or (EXT1 and EXT2)

37. alpha-N-acetylglucosaminyltransferase II
   heparan sulfate, precursor 8 + UDP-N-acetyl-D-glucosamine → H+ + heparan sulfate, precursor 9 + UDP  (Golgi apparatus)
   Genes: EXTL1 or (EXT1 and EXT2) or EXTL3 or (EXT1 and EXT2)

38. GlcNAc N-deacetylase / N-sulfotransferase
   4 H2O + heparan sulfate, precursor 9 + 4 3'-Phosphoadenylyl sulfate → 4 Acetate + 4 H+ + heparan sulfate, precursor 10 + 4 Adenosine 3',5'-bisphosphate  (Golgi apparatus)
   Genes: NDST4 or NDST1 or NDST3 or NDST2

39. heparosan-N-sulfate-glucuronate 5-epimerase
   heparan sulfate, precursor 10 → heparan sulfate, precursor 11  (Golgi apparatus)
   Genes: GLCE

40. uronyl 2-sulfotransferase, Golgi
   heparan sulfate, precursor 11 + 2 3'-Phosphoadenylyl sulfate → 2 H+ + heparan sulfate, precursor 12 + 2 Adenosine 3',5'-bisphosphate  (Golgi apparatus)
   Genes: HS2ST1

41. heparan sulfate 6-sulfotransferase, Golgi apparatus
   heparan sulfate, precursor 12 + 3 3'-Phosphoadenylyl sulfate → 3 H+ + heparan sulfate, precursor 13 + 3 Adenosine 3',5'-bisphosphate  (Golgi apparatus)
   Genes: HS6ST3 or HS6ST1 or HS6ST2 or HS6ST2

42. heparin-glucosamine 3-O-sulfotransferase
   heparan sulfate, precursor 13 + 3'-Phosphoadenylyl sulfate → H+ + heparan sulfate, precursor 14 + Adenosine 3',5'-bisphosphate  (Golgi apparatus)
   Genes: HS3ST1 or HS3ST4 or HS3ST5

43. heparin-glucosamine 3-O-sulfotransferase
   heparan sulfate, precursor 14 + 3'-Phosphoadenylyl sulfate → H+ + heparan sulfate, precursor 15 + Adenosine 3',5'-bisphosphate  (Golgi apparatus)
   Genes: HS3ST2 or HS3ST4 or HS3ST5

44. heparin-glucosamine 3-O-sulfotransferase
   heparan sulfate, precursor 15 + 3'-Phosphoadenylyl sulfate → H+ + heparan sulfate proteoglycan + Adenosine 3',5'-bisphosphate  (Golgi apparatus)
   Genes: HS3ST4 or 9952.1 or HS3ST3A1 or HS3ST3B1 or 9954.1 or HS3ST6

45. UDP-xylose:protein xylosyltransferase, endoplasmic reticulum
   protein-linked serine residue (glycosaminoglycan attachment site) + UDP-D-xylose → H+ + UDP + Xyl-L-Ser (protein)  (endoplasmic reticulum)
   Genes: XYLT1 or XYLT2

Subsystem: Chondroitin / heparan sulfate biosynthesis